A KEGG organism pathway
Organism: Sphingomonas hankookensis (Prokaryotes > Bacteria > Alphaproteobacteria > Sphingomonas) (part 2 of 2)
Derived from the reference map by orthology, which does not show that the pathway is active here.

[Reaction sequence 13 (genes listed for only part of it)]
(2) Formamidopyrimidine nucleoside triphosphate => 2,5-Diaminopyrimidine nucleoside triphosphate. Formamidopyrimidine nucleoside triphosphate + H2O <=> 2,5-Diaminopyrimidine nucleoside triphosphate + Formate (R05046, EC 3.5.4.16). Catalysed by GTP cyclohydrolase IA: folE.
(3) 2,5-Diaminopyrimidine nucleoside triphosphate <=> 2,5-Diamino-6-(5'-triphosphoryl-3',4'-trihydroxy-2'-oxopentyl)-amino-4-oxopyrimidine (R05048, EC 3.5.4.16). Catalysed by GTP cyclohydrolase IA: folE.
(4) 2,5-Diamino-6-(5'-triphosphoryl-3',4'-trihydroxy-2'-oxopentyl)-amino-4-oxopyrimidine => 7,8-Dihydroneopterin 3'-triphosphate. 7,8-Dihydroneopterin 3'-triphosphate + H2O <=> 2,5-Diamino-6-(5'-triphosphoryl-3',4'-trihydroxy-2'-oxopentyl)-amino-4-oxopyrimidine (R04639, EC 3.5.4.16). Catalysed by GTP cyclohydrolase IA: folE.
(5) 7,8-Dihydroneopterin 3'-triphosphate => Dihydroneopterin phosphate. Reaction R04638. No gene is listed for this step.
(6) Dihydroneopterin phosphate => 7,8-Dihydroneopterin. Reaction R04621. No gene is listed for this step.
Alternative to steps 5-6: 7,8-Dihydroneopterin 3'-triphosphate => 7,8-Dihydroneopterin. 7,8-Dihydroneopterin 3'-triphosphate + 3 H2O <=> 7,8-Dihydroneopterin + 3 Orthophosphate (R04620, EC 3.1.3.1). Catalysed by alkaline phosphatase D: PPZ50_00890.
(7) 7,8-Dihydroneopterin => 6-(Hydroxymethyl)-7,8-dihydropterin. 7,8-Dihydroneopterin <=> Glycolaldehyde + 6-(Hydroxymethyl)-7,8-dihydropterin (R03504, EC 4.1.2.25). Catalysed by 7,8-dihydroneopterin aldolase/epimerase/oxygenase: PPZ50_09715.
(8) 6-(Hydroxymethyl)-7,8-dihydropterin => 6-Hydroxymethyl-7,8-dihydropterin diphosphate. Reaction R03503. No gene is listed for this step.
(9) From the product of step 7: 6-(Hydroxymethyl)-7,8-dihydropterin => Dihydropteroate. 6-(Hydroxymethyl)-7,8-dihydropterin + 4-Aminobenzoate <=> Dihydropteroate + H2O (R03066, EC 2.5.1.15). Catalysed by dihydropteroate synthase: folP (PPZ50_08125).
(10) From the product of step 8: 6-Hydroxymethyl-7,8-dihydropterin diphosphate => Dihydropteroate. 6-Hydroxymethyl-7,8-dihydropterin diphosphate + 4-Aminobenzoate <=> Diphosphate + Dihydropteroate (R03067, EC 2.5.1.15). Catalysed by dihydropteroate synthase: folP.
(11) Dihydropteroate => Dihydrofolate. ATP + Dihydropteroate + L-Glutamate <=> ADP + Orthophosphate + Dihydrofolate (R02237, EC 6.3.2.12, 6.3.2.17). Catalysed by dihydrofolate synthase / folylpolyglutamate synthase: PPZ50_07675.
(12) Dihydrofolate <=> Tetrahydrofolate. Tetrahydrofolate + NAD+ <=> Dihydrofolate + NADH + H+ (R00936, EC 1.5.1.3). Catalysed by dihydrofolate reductase: PPZ50_01990. Alternatively: Tetrahydrofolate + NADP+ <=> Dihydrofolate + NADPH + H+ (R00939, EC 1.5.1.3). Catalysed by dihydrofolate reductase: PPZ50_01990.

[Reaction sequence 14]
(1) L-Glutamine => Carbamoyl phosphate. 2 ATP + L-Glutamine + HCO3- + H2O <=> 2 ADP + Orthophosphate + L-Glutamate + Carbamoyl phosphate (R00575, EC 6.3.5.5). Catalysed by carbamoyl-phosphate synthase large subunit: carB (PPZ50_09550); carbamoyl-phosphate synthase small subunit: carA (PPZ50_09540).
(2) Carbamoyl phosphate => N-Carbamoyl-L-aspartate. Carbamoyl phosphate + L-Aspartate <=> Orthophosphate + N-Carbamoyl-L-aspartate (R01397, EC 2.1.3.2). Catalysed by aspartate carbamoyltransferase catalytic subunit: PPZ50_11590.
(3) N-Carbamoyl-L-aspartate => (S)-Dihydroorotate. (S)-Dihydroorotate + H2O <=> N-Carbamoyl-L-aspartate (R01993, EC 3.5.2.3). Catalysed by dihydroorotase: PPZ50_03720, PPZ50_11595.
(4) (S)-Dihydroorotate => Orotate. (S)-Dihydroorotate + Quinone <=> Orotate + Hydroquinone (R01868, EC 1.3.5.2). Catalysed by dihydroorotate dehydrogenase: PPZ50_15230.
(5) Orotate + 5-Phospho-alpha-D-ribose 1-diphosphate => Orotidine 5'-phosphate. Orotidine 5'-phosphate + Diphosphate <=> Orotate + 5-Phospho-alpha-D-ribose 1-diphosphate (R01870, EC 2.4.2.10). Catalysed by orotate phosphoribosyltransferase: pyrE (PPZ50_04190).
(6) Orotidine 5'-phosphate => UMP. Orotidine 5'-phosphate <=> UMP + CO2 (R00965, EC 4.1.1.23). Catalysed by orotidine-5'-phosphate decarboxylase: pyrF (PPZ50_07715).

[Reaction sequence 15 (genes listed for only part of it)]
(1) Chorismate <=> 4-Hydroxybenzoate. Reaction R01302. No gene is listed for this step.
(2) 4-Hydroxybenzoate + all-trans-Polyprenyl diphosphate => 4-Hydroxy-3-polyprenylbenzoate. all-trans-Polyprenyl diphosphate + 4-Hydroxybenzoate <=> 4-Hydroxy-3-polyprenylbenzoate + Diphosphate (R05000, EC 2.5.1.39). Catalysed by 4-hydroxybenzoate polyprenyltransferase: ubiA (PPZ50_13730).
(3) 4-Hydroxy-3-polyprenylbenzoate => 2-Polyprenylphenol. Reaction R04985. No gene is listed for this step.
(4) 2-Polyprenylphenol => 2-Polyprenyl-6-hydroxyphenol. Reaction R08768. No gene is listed for this step.
(5) 2-Polyprenyl-6-hydroxyphenol => 2-Polyprenyl-6-methoxyphenol. 2-Polyprenyl-6-hydroxyphenol + S-Adenosyl-L-methionine <=> 2-Polyprenyl-6-methoxyphenol + S-Adenosyl-L-homocysteine (R08769, EC 2.1.1.222). Catalysed by 2-polyprenyl-6-hydroxyphenyl methylase / 3-demethylubiquinone-9 3-methyltransferase: ubiG (PPZ50_02185).
(6) 2-Polyprenyl-6-methoxyphenol => 2-Methoxy-6-all-trans-polyprenyl-1,4-benzoquinol. 2-Polyprenyl-6-methoxyphenol + Oxygen <=> 2-Methoxy-6-all-trans-polyprenyl-1,4-benzoquinol + H2O (R12658, EC 1.14.13.-). Catalysed by 2-octaprenyl-6-methoxyphenol hydroxylase: PPZ50_00255.
(7) 2-Methoxy-6-all-trans-polyprenyl-1,4-benzoquinol => 5-Methoxy-2-methyl-3-(all-trans-polyprenyl)benzene-1,4-diol. S-Adenosyl-L-methionine + 2-Methoxy-6-all-trans-polyprenyl-1,4-benzoquinol <=> S-Adenosyl-L-homocysteine + 5-Methoxy-2-methyl-3-(all-trans-polyprenyl)benzene-1,4-diol (R09737, EC 2.1.1.201). Catalysed by demethylmenaquinone methyltransferase / 2-methoxy-6-polyprenyl-1,4-benzoquinol methylase: PPZ50_16745.
(8) 5-Methoxy-2-methyl-3-(all-trans-polyprenyl)benzene-1,4-diol => 3-Demethylubiquinol. 5-Methoxy-2-methyl-3-(all-trans-polyprenyl)benzene-1,4-diol + Reduced acceptor + Oxygen <=> 3-Demethylubiquinol + Acceptor + H2O (R12067, EC 1.14.99.60). Catalysed by 3-demethoxyubiquinol 3-hydroxylase: PPZ50_01545.
(9) 3-Demethylubiquinol => Ubiquinol. S-Adenosyl-L-methionine + 3-Demethylubiquinol <=> S-Adenosyl-L-homocysteine + Ubiquinol (R12657, EC 2.1.1.64). Catalysed by 2-polyprenyl-6-hydroxyphenyl methylase / 3-demethylubiquinone-9 3-methyltransferase: ubiG.

[Reaction sequence 16 (genes listed for only part of it)]
(1) D-Erythrose 4-phosphate <=> 4-Phospho-D-erythronate. Reaction R01825. No gene is listed for this step.
(2) 4-Phospho-D-erythronate <=> 2-Oxo-3-hydroxy-4-phosphobutanoate. Reaction R04210. No gene is listed for this step.
(3) 2-Oxo-3-hydroxy-4-phosphobutanoate <=> O-Phospho-4-hydroxy-L-threonine. O-Phospho-4-hydroxy-L-threonine + 2-Oxoglutarate <=> 2-Oxo-3-hydroxy-4-phosphobutanoate + L-Glutamate (R05085, EC 2.6.1.52). Catalysed by phosphoserine aminotransferase: PPZ50_02720.
(4) O-Phospho-4-hydroxy-L-threonine => 2-Amino-3-oxo-4-phosphonooxybutyrate. O-Phospho-4-hydroxy-L-threonine + NAD+ <=> 2-Amino-3-oxo-4-phosphonooxybutyrate + NADH + H+ (R05681, EC 1.1.1.262). Catalysed by 4-hydroxythreonine-4-phosphate dehydrogenase: pdxA (PPZ50_10575).
(5) 2-Amino-3-oxo-4-phosphonooxybutyrate => 3-Amino-2-oxopropyl phosphate. 2-Amino-3-oxo-4-phosphonooxybutyrate <=> 3-Amino-2-oxopropyl phosphate + CO2 (R07406, EC 1.1.1.262). Catalysed by 4-hydroxythreonine-4-phosphate dehydrogenase: pdxA.
(6) 3-Amino-2-oxopropyl phosphate => Pyridoxine phosphate. 3-Amino-2-oxopropyl phosphate + 1-Deoxy-D-xylulose 5-phosphate <=> Pyridoxine phosphate + Orthophosphate + 2 H2O (R05838, EC 2.6.99.2). Catalysed by pyridoxine 5-phosphate synthase: PPZ50_04195.
(7) Pyridoxine phosphate => Pyridoxal phosphate. Pyridoxine phosphate + Oxygen <=> Hydrogen peroxide + Pyridoxal phosphate (R00278, EC 1.4.3.5). Catalysed by pyridoxamine 5'-phosphate oxidase: pdxH (PPZ50_01835).

[Reaction sequence 17 (genes listed for only part of it)]
(1) GTP => (8S)-3',8-Cyclo-7,8-dihydroguanosine 5'-triphosphate. GTP + S-Adenosyl-L-methionine + Reduced acceptor <=> (8S)-3',8-Cyclo-7,8-dihydroguanosine 5'-triphosphate + 5'-Deoxyadenosine + L-Methionine + Acceptor (R09394, EC 4.1.99.22). Catalysed by GTP 3',8-cyclase: moaA (PPZ50_13560).
(2) (8S)-3',8-Cyclo-7,8-dihydroguanosine 5'-triphosphate => Precursor Z. (8S)-3',8-Cyclo-7,8-dihydroguanosine 5'-triphosphate + H2O <=> Precursor Z + Diphosphate (R11372, EC 4.6.1.17). Catalysed by cyclic pyranopterin monophosphate synthase: moaC (PPZ50_11790).
(3) Precursor Z => Molybdopterin. Precursor Z + 2 Thiocarboxy-[sulfur-carrier protein] <=> Molybdopterin + 2 Sulfur-carrier protein (R09395, EC 2.8.1.12). Catalysed by molybdopterin synthase catalytic subunit: PPZ50_16095.
(4) Molybdopterin => Adenylated molybdopterin. ATP + Molybdopterin <=> Diphosphate + Adenylated molybdopterin (R09726, EC 2.7.7.75). Catalysed by molybdopterin adenylyltransferase: moaB (PPZ50_09035).
(5) Adenylated molybdopterin => Molybdoenzyme molybdenum cofactor. Reaction R09735. No gene is listed for this step.

[Reaction sequence 18 (genes listed for only part of it)]
(1) Tetrahydrofolate => 5,10-Methylenetetrahydrofolate. 5,10-Methylenetetrahydrofolate + Glycine + H2O <=> Tetrahydrofolate + L-Serine (R00945, EC 2.1.2.1). Catalysed by glycine hydroxymethyltransferase: PPZ50_04590.
(2) 5,10-Methylenetetrahydrofolate <=> 5,10-Methenyltetrahydrofolate. 5,10-Methylenetetrahydrofolate + NADP+ <=> 5,10-Methenyltetrahydrofolate + NADPH (R01220, EC 1.5.1.5). Catalysed by methylenetetrahydrofolate dehydrogenase (NADP+) / methenyltetrahydrofolate cyclohydrolase: folD (PPZ50_15575).
(3) 5,10-Methenyltetrahydrofolate <=> 10-Formyltetrahydrofolate. 5,10-Methenyltetrahydrofolate + H2O <=> 10-Formyltetrahydrofolate + H+ (R01655, EC 3.5.4.9). Catalysed by methylenetetrahydrofolate dehydrogenase (NADP+) / methenyltetrahydrofolate cyclohydrolase: folD.
(4) 10-Formyltetrahydrofolate => Tetrahydrofolate. Reaction R00943. No gene is listed for this step.

[Reaction sequence 19 (genes listed for only part of it)]
(1) L-Valine <=> 3-Methyl-2-oxobutanoic acid. L-Valine + 2-Oxoglutarate <=> 3-Methyl-2-oxobutanoic acid + L-Glutamate (R01214, EC 2.6.1.42). Catalysed by branched-chain amino acid aminotransferase: PPZ50_12710.
(2) 3-Methyl-2-oxobutanoic acid => 2-Dehydropantoate. 5,10-Methylenetetrahydrofolate + 3-Methyl-2-oxobutanoic acid + H2O <=> Tetrahydrofolate + 2-Dehydropantoate (R01226, EC 2.1.2.11). Catalysed by 3-methyl-2-oxobutanoate hydroxymethyltransferase: panB (PPZ50_14070).
(3) 2-Dehydropantoate => (R)-Pantoate. Reaction R02472. No gene is listed for this step.
(4) New starting compound: L-Aspartate => beta-Alanine. Reaction R00489. No gene is listed for this step.
(5) (R)-Pantoate + beta-Alanine => Pantothenate. ATP + (R)-Pantoate + beta-Alanine <=> AMP + Diphosphate + Pantothenate (R02473, EC 6.3.2.1). Catalysed by pantoate--beta-alanine ligase: panC (PPZ50_00445).

[Reaction sequence 20 (genes listed for only part of it)]
(1) Pimeloyl-[acyl-carrier protein] => 8-Amino-7-oxononanoate. Pimeloyl-[acyl-carrier protein] + L-Alanine <=> 8-Amino-7-oxononanoate + Acyl-carrier protein + CO2 (R10124, EC 2.3.1.47). Catalysed by 8-amino-7-oxononanoate synthase: PPZ50_12455.
(2) New starting compound: Pimeloyl-CoA => 8-Amino-7-oxononanoate. Pimeloyl-CoA + L-Alanine <=> 8-Amino-7-oxononanoate + CoA + CO2 (R03210, EC 2.3.1.47). Catalysed by 8-amino-7-oxononanoate synthase: PPZ50_12455.
(3) 8-Amino-7-oxononanoate => 7,8-Diaminononanoate. Reaction R03231. No gene is listed for this step.
(4) 7,8-Diaminononanoate => Dethiobiotin. Reaction R03182. No gene is listed for this step.
(5) Dethiobiotin => Biotin. Dethiobiotin + Sulfur donor + 2 S-Adenosyl-L-methionine + 2 e- + 2 H+ <=> Biotin + 2 L-Methionine + 2 5'-Deoxyadenosine (R01078, EC 2.8.1.6). Catalysed by biotin synthase: bioB (PPZ50_09235).

[Reaction sequence 21 (genes listed for only part of it)]
(1) Glycine + NAD+ => ADP-5-ethyl-4-methylthiazole-2-carboxylate. Reaction R12026. No gene is listed for this step.
(2) ADP-5-ethyl-4-methylthiazole-2-carboxylate => 2-(2-Carboxy-4-methylthiazol-5-yl)ethyl phosphate. Reaction R10711. No gene is listed for this step.
(3) New starting compound: Aminoimidazole ribotide => 4-Amino-2-methyl-5-(phosphooxymethyl)pyrimidine. Aminoimidazole ribotide + S-Adenosyl-L-methionine <=> 4-Amino-2-methyl-5-(phosphooxymethyl)pyrimidine + 5'-Deoxyadenosine + L-Methionine + Formate + CO (R03472, EC 4.1.99.17). Catalysed by phosphomethylpyrimidine synthase: thiC (PPZ50_01935).
(4) 4-Amino-2-methyl-5-(phosphooxymethyl)pyrimidine => 4-Amino-5-hydroxymethyl-2-methylpyrimidine diphosphate. Reaction R04509. No gene is listed for this step.
(5) 4-Amino-5-hydroxymethyl-2-methylpyrimidine diphosphate + 2-(2-Carboxy-4-methylthiazol-5-yl)ethyl phosphate => Thiamin monophosphate. 4-Amino-5-hydroxymethyl-2-methylpyrimidine diphosphate + 2-(2-Carboxy-4-methylthiazol-5-yl)ethyl phosphate <=> Thiamin monophosphate + Diphosphate + CO2 (R10712, EC 2.5.1.3). Catalysed by thiamine-phosphate pyrophosphorylase: thiE (PPZ50_09355).
(6) Thiamin monophosphate => Thiamin diphosphate. ATP + Thiamin monophosphate <=> ADP + Thiamin diphosphate (R00617, EC 2.7.4.16). Catalysed by thiamine-monophosphate kinase: thiL (PPZ50_04925).

[Further reactions]
1-Deoxy-D-xylulose 5-phosphate + Iminoglycine + Thiocarboxy-[sulfur-carrier protein] => 2-[(2R,5Z)-2-Carboxy-4-methylthiazol-5(2H)-ylidene]ethyl phosphate. 1-Deoxy-D-xylulose 5-phosphate + Iminoglycine + Thiocarboxy-[sulfur-carrier protein] <=> 2-[(2R,5Z)-2-Carboxy-4-methylthiazol-5(2H)-ylidene]ethyl phosphate + Sulfur-carrier protein + 2 H2O (R10247, EC 2.8.1.10). Catalysed by thiazole synthase: thiS (PPZ50_04415).
Demethylmenaquinol => Menaquinol. Demethylmenaquinol + S-Adenosyl-L-methionine <=> Menaquinol + S-Adenosyl-L-homocysteine (R09736, EC 2.1.1.163). Catalysed by demethylmenaquinone methyltransferase / 2-methoxy-6-polyprenyl-1,4-benzoquinol methylase: PPZ50_16745.
Coproporphyrin III => Fe-coproporphyrin III. Fe-coproporphyrin III + 2 H+ <=> Coproporphyrin III + Fe2+ (R11329, EC 4.99.1.9). Catalysed by protoporphyrin/coproporphyrin ferrochelatase: hemH.
3-Hydroxy-L-kynurenine => 3-Hydroxyanthranilate. 3-Hydroxy-L-kynurenine + H2O <=> 3-Hydroxyanthranilate + L-Alanine (R02668, EC 3.7.1.3). Catalysed by kynureninase: kynU (PPZ50_09985).
3-Methoxy-4-hydroxy-5-polyprenylbenzoate => 2-Polyprenyl-6-methoxyphenol. 3-Methoxy-4-hydroxy-5-polyprenylbenzoate <=> 2-Polyprenyl-6-methoxyphenol + CO2 (R08772, EC 4.1.1.130). Catalysed by 4-hydroxy-3-methoxy-5-polyprenylbenzoate decarboxylase: PPZ50_04680.
Glycine => 5-Aminolevulinate. Succinyl-CoA + Glycine <=> 5-Aminolevulinate + CoA + CO2 (R00830, EC 2.3.1.37). Catalysed by 5-aminolevulinate synthase: hemA (PPZ50_04615).
D-Glucose 1-phosphate => UDP-glucose. UTP + D-Glucose 1-phosphate <=> Diphosphate + UDP-glucose (R00289, EC 2.7.7.9). Catalysed by UTP--glucose-1-phosphate uridylyltransferase: galU (PPZ50_16790).
UDP-glucose => UDP-glucuronate. UDP-glucose + H2O + 2 NAD+ <=> UDP-glucuronate + 2 NADH + 2 H+ (R00286, EC 1.1.1.22). Catalysed by UDPglucose 6-dehydrogenase: PPZ50_16685, PPZ50_18180.
3-Aminopropanal => beta-Alanine. 3-Aminopropanal + NAD+ + H2O <=> beta-Alanine + NADH + H+ (R00904, EC 1.2.1.3). Catalysed by aldehyde dehydrogenase (NAD+): PPZ50_10810.
Chorismate => 4-Amino-4-deoxychorismate. Chorismate + L-Glutamine <=> 4-Amino-4-deoxychorismate + L-Glutamate (R01716, EC 2.6.1.85). Catalysed by para-aminobenzoate synthetase / 4-amino-4-deoxychorismate lyase: pabB (PPZ50_02310).
4-Amino-4-deoxychorismate => 4-Aminobenzoate. 4-Amino-4-deoxychorismate <=> 4-Aminobenzoate + Pyruvate (R05553, EC 4.1.3.38). Catalysed by para-aminobenzoate synthetase / 4-amino-4-deoxychorismate lyase: pabB.
Phylloquinone => Phylloquinol. Phylloquinone + NADH + H+ <=> Phylloquinol + NAD+ (R03816, EC 1.6.5.2). Catalysed by NAD(P)H dehydrogenase (quinone): wrbA (PPZ50_13400); NAD(P)H dehydrogenase (quinone): PPZ50_08600.
Heme => Heme O. Heme + H2O + trans,trans-Farnesyl diphosphate <=> Heme O + Diphosphate (R07411, EC 2.5.1.141). Catalysed by heme o synthase: PPZ50_04160.
Heme O => Heme A. Heme O + H2O + 2 Acceptor <=> Heme A + 2 Reduced acceptor (R07412, EC 1.17.99.9). Catalysed by heme a synthase: PPZ50_08975.
GTP => 7,8-Dihydroneopterin 3'-triphosphate. GTP + H2O <=> 7,8-Dihydroneopterin 3'-triphosphate + Formate (R00424, EC 3.5.4.16). Catalysed by GTP cyclohydrolase IA: folE.
4-Methyl-5-(2-phosphooxyethyl)thiazole + 4-Amino-5-hydroxymethyl-2-methylpyrimidine diphosphate => Thiamin monophosphate. 4-Amino-5-hydroxymethyl-2-methylpyrimidine diphosphate + 4-Methyl-5-(2-phosphooxyethyl)thiazole <=> Diphosphate + Thiamin monophosphate (R03223, EC 2.5.1.3). Catalysed by thiamine-phosphate pyrophosphorylase: thiE.
Menaquinone => Menaquinol. Menaquinone + H+ + NADH <=> Menaquinol + NAD+ (R02964, EC 1.6.5.2). Catalysed by NAD(P)H dehydrogenase (quinone): wrbA; NAD(P)H dehydrogenase (quinone): PPZ50_08600.
NAD+ => NADP+. ATP + NAD+ <=> ADP + NADP+ (R00104, EC 2.7.1.23). Catalysed by NAD+ kinase: PPZ50_13565.
Dihydrofolate <=> Folate. Dihydrofolate + NAD+ <=> Folate + NADH + H+ (R02235, EC 1.5.1.3). Catalysed by dihydrofolate reductase: PPZ50_01990.
Folate => Tetrahydrofolate. Tetrahydrofolate + 2 NAD+ <=> Folate + 2 NADH + 2 H+ (R00937, EC 1.5.1.3). Catalysed by dihydrofolate reductase: PPZ50_01990.
Tetrahydrofolate <=> THF-L-glutamate. ATP + Tetrahydrofolate + L-Glutamate <=> ADP + Orthophosphate + THF-L-glutamate (R00942, EC 6.3.2.17). Catalysed by dihydrofolate synthase / folylpolyglutamate synthase: PPZ50_07675.
Folate => Tetrahydrofolate. Tetrahydrofolate + 2 NADP+ <=> Folate + 2 NADPH + 2 H+ (R00940, EC 1.5.1.3). Catalysed by dihydrofolate reductase: PPZ50_01990.
Dihydrofolate <=> Folate. Dihydrofolate + NADP+ <=> Folate + NADPH + H+ (R02236, EC 1.5.1.3). Catalysed by dihydrofolate reductase: PPZ50_01990.
UDP-glucuronate <=> UDP-D-galacturonate (R01385, EC 5.1.3.6). Catalysed by UDP-glucuronate 4-epimerase: PPZ50_16680.
Enzyme N6-(dihydrolipoyl)lysine <=> Enzyme N6-(lipoyl)lysine. Enzyme N6-(dihydrolipoyl)lysine + NAD+ <=> Enzyme N6-(lipoyl)lysine + NADH + H+ (R07618, EC 1.8.1.4). Catalysed by dihydrolipoyl dehydrogenase: lpdA (PPZ50_01460), lpdA (PPZ50_13330).
L-Methionine => S-Adenosyl-L-methionine. Orthophosphate + Diphosphate + S-Adenosyl-L-methionine <=> ATP + L-Methionine + H2O (R00177, EC 2.5.1.6). Catalysed by S-adenosylmethionine synthetase: metK (PPZ50_13890).
Nicotinate => Nicotinate D-ribonucleotide. Nicotinate D-ribonucleotide + Diphosphate + ADP + Orthophosphate <=> Nicotinate + 5-Phospho-alpha-D-ribose 1-diphosphate + ATP + H2O + H+ (R01724, EC 6.3.4.21). Catalysed by nicotinate phosphoribosyltransferase: pncB (PPZ50_13920), pncB (PPZ50_17000).
Cob(I)alamin => Cobamide coenzyme. ATP + Cob(I)alamin <=> Triphosphate + Cobamide coenzyme (R01492, EC 2.5.1.17). Catalysed by cob(I)alamin adenosyltransferase: PPZ50_04295; cob(I)alamin adenosyltransferase: cobO.
3-(4-Hydroxyphenyl)pyruvate => Homogentisate. 3-(4-Hydroxyphenyl)pyruvate + Oxygen <=> Homogentisate + CO2 (R02521, EC 1.13.11.27). Catalysed by 4-hydroxyphenylpyruvate dioxygenase: hppD (PPZ50_01650).
L-Cysteine => [Enzyme]-S-sulfanylcysteine. [Enzyme]-cysteine + L-Cysteine <=> [Enzyme]-S-sulfanylcysteine + L-Alanine (R07460, EC 2.8.1.7). Catalysed by cysteine desulfurase: PPZ50_10170, PPZ50_10175.
Reduced FMN => Dimethylbenzimidazole. Reduced FMN + Oxygen <=> Dimethylbenzimidazole + D-Erythrose 4-phosphate + H2O (R09083, EC 1.13.11.79). Catalysed by 5,6-dimethylbenzimidazole synthase: bluB (PPZ50_08525).
7,8-Dihydrobiopterin => Tetrahydrobiopterin. Tetrahydrobiopterin + NADP+ <=> 7,8-Dihydrobiopterin + NADPH + H+ (R11765, EC 1.5.1.3). Catalysed by dihydrofolate reductase: PPZ50_01990.
THF-polyglutamate <=> THF-polyglutamate. ATP + THF-polyglutamate(n) + L-Glutamate <=> ADP + Orthophosphate + THF-polyglutamate(n+1) (R04241, EC 6.3.2.17). Catalysed by dihydrofolate synthase / folylpolyglutamate synthase: PPZ50_07675.

Name of this pathway: Biosynthesis of cofactors - Sphingomonas hankookensis
KEGG pathway shan01240

[Modules complete in this genome]
Adenine ribonucleotide biosynthesis, IMP => ADP,ATP (M00049)
Pyrimidine ribonucleotide biosynthesis, UMP => UDP/UTP,CDP/CTP (M00052)
NAD biosynthesis, aspartate => quinolinate => NAD (M00115)
Glutathione biosynthesis, glutamate => glutathione (M00118)
Coenzyme A biosynthesis, pantothenate => CoA (M00120)
Cobalamin biosynthesis, cobyrinate a,c-diamide => cobalamin (M00122)
Lipoic acid biosynthesis, plants and bacteria, octanoyl-ACP => dihydrolipoyl-E2/H (M00881)
Cobalamin biosynthesis, aerobic, uroporphyrinogen III => precorrin 2 => cobyrinate a,c-diamide (M00925)
